One subsystem of output_orthofinder_from_CFT073 (PaulineGHG/aucomana), a genome-scale metabolic model of an organism or community that the file does not name: 3 reactions and 2 genes.

reaction | equation | compartment | EC | gene rule | PMID
Lipid A biosynthesis lauroyl acyltransferase | a dodecanoyl-[acp] + α-Kdo-(2->4)-α-Kdo-(2->6)-lipid IVA (E. coli) => α-Kdo-(2->4)-α-Kdo-(2->6)-(lauroyl)-lipid IVA (E. coli) + a soluble [acyl-carrier protein] | cytosol | - | SF1061 | -
Lipid A biosynthesis (KDO)2-(lauroyl)-lipid IVA acyltransferase | a myristoyl-[acp] + α-Kdo-(2->4)-α-Kdo-(2->6)-(lauroyl)-lipid IVA (E. coli) => α-D-Kdo-(2→4)-α-D-Kdo-(2→6)-lipid A (E. coli) + a soluble [acyl-carrier protein] | cytosol | - | SF1865 | -
Lipid A biosynthesis (KDO)2-(lauroyl)-lipid IVA acyltransferase | a myristoyl-[acp] + Kdo2-(palmitoleoyl)-lipid IVA => (Kdo)2-lipid A, cold adapted + a soluble [acyl-carrier protein] | cytosol | - | SF1865 | -

Subsystem: superpathway of (Kdo)2-lipid A biosynthesis